AGORA2 Enterococcus faecalis MMH594: Benzoate degradation
Organism: Enterococcus faecalis MMH594
4 reactions and 3 genes.

- 2-Hydroxymuconate <=> 4-Oxalocrotonate in the cytosol. 4-oxalocrotonate tautomerase (EC 5.3.2.6), encoded by EFMMH594_RS09070.
- Water + proton + 4-Oxalocrotonate <=> 4-Hydroxy-2-oxopentanoate + Carbon dioxide in the cytosol. 4-Oxalocrotonate decarboxylase, encoded by WP_002355939.1.
- 2-Carboxy-2,5-dihydro-5-oxofuran-2-acetate + proton => 5-Oxo-4,5-dihydrofuran-2-acetate + Carbon dioxide in the cytosol. 4-carboxymuconolactone decarboxylase (EC 4.1.1.44), encoded by EFMMH594_RS08245.
- 2-Polyprenylphenol + Carbon dioxide <=> 4-Hydroxy-3-polyprenylbenzoate + proton in the cytosol. 4-hydroxy-3-polyprenylbenzoate carboxy-lyase, encoded by WP_002355939.1.